Biosynthesis of various siderophores - Bacillus thuringiensis HD1011
KEGG pathway btw00975
Organism: Bacillus thuringiensis HD1011 (Prokaryotes > Bacteria > Bacilli > Bacillus)
Derived from the reference map by orthology, which does not show that the pathway is active here.
Class: Metabolism > Biosynthesis of other secondary metabolites

## Petrobactin biosynthesis, spermidine => petrobactin (module M01060, complete in this genome)
Step 1: 3-Dehydroshikimate => 3,4-Dihydroxybenzoate. 3-Dehydroshikimate <=> 3,4-Dihydroxybenzoate + H2O (R01627, EC 4.2.1.118). Catalysed by 3-dehydroshikimate dehydratase: asbF (BF38_3200).
Step 2: 3,4-Dihydroxybenzoate => (3,4-Dihydroxybenzoyl)adenylate. ATP + 3,4-Dihydroxybenzoate <=> Diphosphate + (3,4-Dihydroxybenzoyl)adenylate (R12576, EC 6.2.1.62). Catalysed by 3,4-dihydroxybenzoate---[aryl-carrier protein] ligase: BF38_3197.
Step 3: (3,4-Dihydroxybenzoyl)adenylate => 3,4-Dihydroxybenzoyl-[aryl-carrier protein]. (3,4-Dihydroxybenzoyl)adenylate + Aryl-carrier protein <=> AMP + 3,4-Dihydroxybenzoyl-[aryl-carrier protein] (R12577, EC 6.2.1.62). Catalysed by 3,4-dihydroxybenzoate---[aryl-carrier protein] ligase: BF38_3197.
Step 4: New starting compound: Spermidine + Citrate => N-Citryl-spermidine. Spermidine + Citrate + ATP <=> N-Citryl-spermidine + AMP + Diphosphate (R12596, EC 6.3.2.-). Catalysed by spermidine-citrate ligase: BF38_3195.
Step 5: N-Citryl-spermidine => N8,N'8-Citryl-bis(spermidine). N-Citryl-spermidine + Spermidine + ATP <=> N8,N'8-Citryl-bis(spermidine) + AMP + Diphosphate (R12598, EC 6.3.2.-). Catalysed by 3,4-dihydroxybenzoyl-citryl-spermidine/N-citryl-spermidine--spermidine ligase: BF38_3196.
Step 6: N8,N'8-Citryl-bis(spermidine) => N1-(3,4-Dihydroxybenzoyl)-N8,N'8-citryl-bis(spermidine). N8,N'8-Citryl-bis(spermidine) + 3,4-Dihydroxybenzoyl-[aryl-carrier protein] <=> N1-(3,4-Dihydroxybenzoyl)-N8,N'8-citryl-bis(spermidine) + Aryl-carrier protein (R12600). Catalysed by petrobactin synthase: BF38_3199.
Step 7: From the product of step 4: N-Citryl-spermidine + 3,4-Dihydroxybenzoyl-[aryl-carrier protein] => N1-(3,4-Dihydroxybenzoyl)-N8-citryl spermidine. N-Citryl-spermidine + 3,4-Dihydroxybenzoyl-[aryl-carrier protein] <=> N1-(3,4-Dihydroxybenzoyl)-N8-citryl spermidine + Aryl-carrier protein (R12597). Catalysed by petrobactin synthase: BF38_3199.
Step 8: N1-(3,4-Dihydroxybenzoyl)-N8-citryl spermidine => N1-(3,4-Dihydroxybenzoyl)-N8,N'8-citryl-bis(spermidine). N1-(3,4-Dihydroxybenzoyl)-N8-citryl spermidine + Spermidine + ATP <=> N1-(3,4-Dihydroxybenzoyl)-N8,N'8-citryl-bis(spermidine) + AMP + Diphosphate (R12599, EC 6.3.2.-). Catalysed by 3,4-dihydroxybenzoyl-citryl-spermidine/N-citryl-spermidine--spermidine ligase: BF38_3196.
Step 9: N1-(3,4-Dihydroxybenzoyl)-N8,N'8-citryl-bis(spermidine) => Petrobactin. N1-(3,4-Dihydroxybenzoyl)-N8,N'8-citryl-bis(spermidine) + 3,4-Dihydroxybenzoyl-[aryl-carrier protein] <=> Petrobactin + Aryl-carrier protein (R12601). Catalysed by petrobactin synthase: BF38_3199.

## Further reactions
* Links L-Aspartate 4-semialdehyde and L-2,4-Diaminobutanoate. L-Glutamate + L-Aspartate 4-semialdehyde <=> 2-Oxoglutarate + L-2,4-Diaminobutanoate (R06977, EC 2.6.1.76). Catalysed by diaminobutyrate-2-oxoglutarate transaminase: ectB (BF38_4437), ectB (BF38_5613).
* Links L-2,4-Diaminobutanoate and 1,3-Diaminopropane. L-2,4-Diaminobutanoate <=> 1,3-Diaminopropane + CO2 (R07650, EC 4.1.1.86). Catalysed by L-2,4-diaminobutyrate decarboxylase: BF38_5596.

## Other genes on the map
* BF38_3198: hypothetical protein [K24111]

## Modules complete in this genome
* Petrobactin biosynthesis, spermidine => petrobactin (M01060)
